One subsystem of HS (PaulineGHG/aucomana), a genome-scale metabolic model of an organism or community that the file does not name: 5 reactions and 11 genes.

1. UTP-glucose-1-phosphate uridylyltransferase
   α-D-glucopyranose 1-phosphate + H+ + UTP ⇌ UDP-α-D-glucose + diphosphate  (cytosol)
   Genes: (EcHS_A2202) or (EcHS_A1344)

2. glucokinase
   D-glucopyranose + ATP → D-glucopyranose 6-phosphate + ADP + H+  (cytosol)
   Genes: (EcHS_A1241) or (EcHS_A1303) or (EcHS_A2525) or (EcHS_A0720) or (EcHS_A1668)

3. glucose-6-phosphate isomerase
   D-glucopyranose 6-phosphate ⇌ β-D-fructofuranose 6-phosphate  (cytosol)
   Genes: EcHS_A4264

4. phosphoglucomutase, alpha-D-glucose phosphate-specific
   α-D-glucopyranose 1-phosphate ⇌ D-glucopyranose 6-phosphate  (cytosol)
   Genes: (EcHS_A0735) or (EcHS_A3368)

5. 4-alpha-glucanotransferase
   D-glucopyranose + a plant soluble heteroglycan ⇌ maltose + a plant soluble heteroglycan  (cytosol)
   Genes: EcHS_A3614

Subsystem: sucrose biosynthesis II